# Phosphatidylcholine Biosynthesis PC(20:3(8Z,11Z,14Z)/15:0) (SMP0014681, PW015552)

Organism: Homo sapiens
Category: Metabolic

## Summary
Phosphatidylcholines (PC) are a class of phospholipids that incorporate a phosphocholine headgroup into a diacylglycerol backbone. They are the most abundant phospholipid in eukaryotic cell membranes and has both structural and signalling roles. In eukaryotes, there exist two phosphatidylcholine biosynthesis pathways: the Kennedy pathway and the methylation pathway. The Kennedy pathway begins with the direct phosphorylation of free choline into phosphocholine followed by conversion into CDP-choline and subsequently phosphatidylcholine. It is the major synthesis route in animals. The methylation pathway involves the 3 successive methylations of phosphatidylethanolamine to form phosphatidylcholine. The first reaction of the Kennedy pathway involves the cytosol-localized enzyme choline/ethanolamine kinase catalyzing the conversion of choline into phosphocholine. Second, choline-phosphate cytidylyltransferase, localized to the endoplasmic reticulum membrane, catalyzes the conversion of phosphocholine to CDP-choline. Last, choline/ethanolaminephosphotransferase catalyzes phosphatidylcholine biosynthesis from CDP-choline. It requires either magnesium or manganese ions as cofactors. A parallel Kennedy pathway forms phosphatidylethanolamine from ethanolamine - the only difference being a different enzyme, ethanolamine-phosphate cytidylyltransferase, catalyzing the second step. Phosphatidylethanolamine is also synthesized from phosphatidylserine in the mitochondrial membrane by phosphatidylserine decarboxylase. Phosphatidylethanolamine funnels into the methylation pathway in which phosphatidylethanolamine N-methyltransferase (PEMT) then catalyzes three sequential N-methylation steps to convert phosphatidylethanolamine to phosphatidylcholine. PEMT uses S-adenosyl-L-methionine as a methyl donor.

## Reactions
1. Ethanolamine + Adenosine triphosphate => Adenosine diphosphate + Hydrogen Ion + O-Phosphoethanolamine; catalysed by Choline kinase alpha (CHKA); EC 2.7.1.82
2. Cytidine triphosphate + O-Phosphoethanolamine => CDP-Ethanolamine + Pyrophosphate; catalysed by Ethanolamine-phosphate cytidylyltransferase (PCYT2); EC 2.7.7.14
3. CDP-Ethanolamine + DG(20:3(8Z,11Z,14Z)/15:0/0:0) => Cytidine monophosphate + PE(20:3(8Z,11Z,14Z)/15:0); catalysed by Choline/ethanolaminephosphotransferase 1 (CEPT1)
4. PE(20:3(8Z,11Z,14Z)/15:0) + S-Adenosylmethionine => S-Adenosylhomocysteine + PE-NMe(20:3(8Z,11Z,14Z)/15:0); catalysed by Phosphatidylethanolamine N-methyltransferase (PEMT)
5. PE-NMe(20:3(8Z,11Z,14Z)/15:0) + S-Adenosylmethionine => S-Adenosylhomocysteine + PE-NMe2(20:3(8Z,11Z,14Z)/15:0); catalysed by Phosphatidylethanolamine N-methyltransferase (PEMT); EC 2.1.1.71
6. PE-NMe2(20:3(8Z,11Z,14Z)/15:0) + S-Adenosylmethionine => PC(20:3(8Z,11Z,14Z)/15:0) + S-Adenosylhomocysteine; catalysed by Phosphatidylethanolamine N-methyltransferase (PEMT); EC 2.1.1.71
7. Choline + Adenosine triphosphate => Adenosine diphosphate + Phosphorylcholine; catalysed by Choline kinase alpha (CHKA)
8. Cytidine triphosphate + Phosphorylcholine => CDP-Choline + Pyrophosphate; catalysed by Choline-phosphate cytidylyltransferase A (PCYT1A); EC 2.7.7.15
9. CDP-Choline + DG(20:3(8Z,11Z,14Z)/15:0/0:0) => Cytidine monophosphate + PC(20:3(8Z,11Z,14Z)/15:0) + Hydrogen Ion; catalysed by Choline/ethanolaminephosphotransferase 1 (CEPT1)
10. PS(20:3(8Z,11Z,14Z)/15:0) => PE(20:3(8Z,11Z,14Z)/15:0) + Carbon dioxide; catalysed by Phosphatidylserine decarboxylase proenzyme (PISD)

## Proteins
Phosphatidylethanolamine N-methyltransferase (PEMT, Q9UBM1); Phosphatidylserine decarboxylase proenzyme (PISD, Q9UG56); Ethanolamine-phosphate cytidylyltransferase (PCYT2, Q99447); Choline/ethanolaminephosphotransferase 1 (CEPT1, Q9Y6K0); Choline kinase alpha (CHKA, P35790); Choline-phosphate cytidylyltransferase A (PCYT1A, P49585)

## Metabolites
Adenosine diphosphate; Adenosine triphosphate; CDP-Choline; CDP-Ethanolamine; Carbon dioxide; Choline; Cytidine monophosphate; Cytidine triphosphate; DG(20:3(8Z,11Z,14Z)/15:0/0:0); Ethanolamine; Hydrogen Ion; O-Phosphoethanolamine; PC(20:3(8Z,11Z,14Z)/15:0); PE(20:3(8Z,11Z,14Z)/15:0); PE-NMe(20:3(8Z,11Z,14Z)/15:0); PE-NMe2(20:3(8Z,11Z,14Z)/15:0); PS(20:3(8Z,11Z,14Z)/15:0); Phosphorylcholine; Pyrophosphate; S-Adenosylhomocysteine; S-Adenosylmethionine

## References
PMID 19915674, PMID 22791820, PMID 10893425, PMID 24387990, PMID 24387991, PMID 7918629, PMID 9083101, PMID 14702039